Xylene degradation in Staphylococcus aureus subsp. aureus 71193
Subsystem of Path2Models BMID000000142609, a genome-scale metabolic model of Staphylococcus aureus subsp. aureus 71193. It holds 2 reactions and 2 genes.
The model assigns no subsystems; reactions are grouped by the KEGG pathway of their KEGG reaction, so a group may be only a fragment of its pathway. Arrows are two-way because the pipeline did not curate directions.

- H(+) + NADH(2-) + acetyl-CoA(4-) <=> CoA + acetaldehyde + NAD(+) in the intracellular. acetaldehyde:NAD+ oxidoreductase (CoA-acetylating) (EC 1.2.1.10), encoded by ST398NM01_0162.
- 2-Hydroxy-5-methyl-cis,cis-muconate <=> 5-methyl-2-oxo-3-hexene-1,6-dioate in the intracellular. 2-Hydroxy-5-methyl-cis,cis-muconate 2-Oxo-5-methyl-cis-muconate isomerase (EC 5.3.2.-), encoded by ST398NM01_1364.